el1_transposed_filled_constrained (YahyaFarooqi/AntiGEM), a genome-scale metabolic model of Bacillus subtilis subsp. subtilis str. 168: subsystems with one or two reactions
The model file names no subsystems; reactions are grouped by the subsystem or pathway that their identifiers have in BiGG, VMH, KEGG or MetaCyc, so a group may be only a fragment of its pathway.

1. 2 succinyl 6 hydroxy 2 4 cyclohexadiene 1 carboxylate synthase, EC 4.1.1.71, 4.2.99.20, 2.5.1.64, 2.2.1.9, 4.1.3.-
   2-Oxoglutarate + H+ + Isochorismate -> 2-Succinyl-6-hydroxy-2,4-cyclohexadiene-1-carboxylate + CO2 + Pyruvate  (cytosol)
   Genes: menD [BSU30820]
Subsystem: Ubiquinone and other terpenoid-quinone biosynthesis

1. Formate dehydrogenase, EC 1.2.1.2
   Formate + NAD+ -> CO2 + NADH  (cytosol)
   Genes: (fdhD [BSU36710] and yjgC [BSU12160]) or (fdhD [BSU36710] and yrhE [BSU27220]) or (fdhD [BSU36710] and yoaE [BSU18570])
Subsystem: Methane metabolism

1. Acetate kinase, EC 2.7.2.15, 2.7.2.1
   Acetate + ATP <-> Acetyl phosphate + ADP  (cytosol)
   Genes: ackA [BSU29470]
2. Phosphotransacetylase, EC 2.3.1.8
   Acetyl-CoA + Phosphate <-> Acetyl phosphate + CoA  (cytosol)
   Genes: pta [BSU37660]
Subsystem: Pyruvate metabolism

1. Acetolactate decarboxylase, EC 4.1.1.5
   (S)-2-Acetolactate + H+ -> R Acetoin + CO2  (cytosol)
   Genes: alsD [BSU36000]
Subsystem: Carbohydrate Metabolism

1. Adenosine 5'-phosphosulfate reductase;, EC 1.8.4.10
   Adenosine 5'-phosphosulfate + Reduced thioredoxin -> AMP + 2 H+ + Sulfite + Oxidized thioredoxin  (cytosol)
   Genes: cysH [BSU15570]
Subsystem: Sulfur metabolism

1. Acetoin dehydrogenase
   R Acetoin + CoA + NAD+ -> Acetaldehyde + Acetyl-CoA + H+ + NADH  (cytosol)
   Genes: (acuA [BSU29690] and acuB [BSU29700] and acuC [BSU29710]) or (acoA [BSU08060] and acoB [BSU08070] and acoC [BSU08080] and acoL [BSU08090])
Subsystem: Alternate Carbon, Butanediol Metabolism

1. 1 4 dihydroxy 2 naphthoate octaprenyltransferase
   1,4-Dihydroxy-2-naphthoate + All-trans-Heptaprenyl diphosphate + NAD+ -> 2 Demethylmenaquinone 7 + CO2 + NADH + Diphosphate  (cytosol)
   Genes: menA [BSU38490]
2. S adenosylmethione2 demthylmenaquinone methyltransferase  menaquinone 7
   2 Demethylmenaquinone 7 + S-Adenosyl-L-methionine + NADPH -> S-Adenosyl-L-homocysteine + Menaquinol 7 + NADP+  (cytosol)
   Genes: menG [BSU22750]
Subsystem: Coenzymes and prosthetic groups

1. Phosphoribosylaminoimidazole carboxylase  ATP dependent
   5-amino-1-(5-phospho-D-ribosyl)imidazole + ATP + CO2 + H2O -> 5-amino-1-(5-phospho-D-ribosyl)imidazole-4-carboxylate + ADP + 2 H+ + Phosphate  (cytosol)
   Genes: purE [BSU06420] and purK [BSU06430]
Subsystem: Purine metabolism (De novo)

1. ATP maintenance requirement, EC 3.6.1.5, 3.6.3.34, 3.6.3.20, 3.6.3.53, 3.6.3.8, 3.6.3.32, 3.6.4.12, 3.6.3.48, 3.6.3.40, 3.6.3.9, 3.6.3.23, 3.6.3.22, 3.6.3.54, 3.6.3.1, 3.6.1.8, 3.6.3.29, 3.6.3.17, 3.6.3.50, 3.6.3.39, 3.6.3.19, 3.6.3.4, 3.6.3.35, 3.6.3.16, 3.6.4.4, 3.6.3.37, 3.6.4.8, 3.6.3.31, 3.6.3.6, 3.6.4.5, 3.6.3.52, 3.6.3.2, 3.6.3.14, 3.6.3.51, 3.6.3.25, 3.6.3.38, 3.6.3.33, 3.6.3.43, 3.6.4.10, 3.6.4.13, 3.6.3.3, 3.6.3.10, 3.6.3.24, 3.6.3.44, 3.6.3.15, 3.6.3.5, 3.6.1.3, 3.6.1.15, 3.6.4.2, 3.6.4.3, 3.6.3.42, 3.6.3.11, 3.6.3.28, 3.6.3.30, 3.6.4.1, 3.6.4.11, 3.6.3.47, 3.6.4.6, 3.6.3.36, 3.6.3.21, 3.6.3.12, 3.6.3.18, 3.6.3.26, 3.6.3.27, 3.6.3.7, 3.6.4.9, 3.6.4.7, 3.6.3.46, 3.6.3.41, 3.6.3.49
   ATP + H2O -> ADP + H+ + Phosphate  (cytosol)
2. B subtilis biomass  demand
   0.000367 10-Formyltetrahydrofolate + 0.266902 L-Alanine + 0.00467 AMP + 0.193021 L-Arginine + 0.147987 L-Asparagine + 0.148014 L-Aspartate + 105.053 ATP + 0.003205 Calcium + 5e-06 Cardiolipin B subtilis + 0.000251 CDP + 0.001042 CMP + 0.038902 CTP + 0.05699 L-Cysteine + 0.00011 Diglucosyl 1 2 diacylglycerol + 0.022982 DATP + 0.01738 DCTP + 0.017398 DGTP + 0.022899 DTTP + 0.00345 Iron (Fe3+) + 0.00018 GDP + 0.260335 L-Glutamine + 0.260378 L-Glutamate + 0.408288 Glycine + 0.000503 GMP + 0.003624 Glycerol teichoic acid n45 unlinked unsubstituted + 0.002347 Glycerol teichoic acid n45 unlinked D ala substituted + 0.001819 Glycerol teichoic acid n45 unlinked glucose substituted + 0.062667 GTP + 105 H2O + 0.081739 L-Histidine + 0.269905 L-Isoleucine + 0.706312 Potassium + 0.346445 L-Leucine + 7e-06 Lipoteichoic acid n24 linked glucose substituted + 6e-06 Lipoteichoic acid n24 linked N acetyl D glucosamine + 1.8e-05 Lipoteichoic acid n24 linked D alanine substituted + 1.5e-05 Lipoteichoic acid n24 linked unsubstituted + 0.323093 L-Lysine + 2.2e-05 Lysylphophatidylglycerol + 8.6e-05 Monoglucosyl 1 2 diacylglycerol + 0.113326 L-Methionine + 0.101714 Magnesium + 0.000266 Menaquinol 7 + 0.016164 NAD+ + 0.000934 NADP+ + 0.000216 NADPH + 0.101817 Peptidoglycan subunit of Bacillus subtilis + 0.000176 Phosphatidylglycerol B subtils + 0.175939 L-Phenylalanine + 0.000918 Diphosphate + 0.160642 L-Proline + 0.00056 Phosphatidylethanolamine B subtilis + 0.216213 L-Serine + 6.6e-05 Triglucosyl 1 2 diacylglycerol + 0.003112 Minor teichoic acid acetylgalactosamine glucose phosphate n30 + 0.186317 L-Threonine + 0.054336 L-Tryptophan + 0.110824 L-Tyrosine + 0.041501 UTP + 0.306734 L-Valine -> 104.997 ADP + 105 H+ + 104.986 Phosphate  (cytosol)
Subsystem: Biomass and maintenance functions

1. ATP synthase (four protons for one ATP), EC 3.6.3.14
   ADP [cytosol] + 4 H+ [extracellular space] + Phosphate [cytosol] <-> ATP [cytosol] + H2O [cytosol] + 3 H+ [cytosol]
   Genes: atpI [BSU36880] and atpB [BSU36870] and atpE [BSU36860] and atpF [BSU36850] and atpH [BSU36840] and atpA [BSU36830] and atpG [BSU36820] and atpD [BSU36810] and atpC [BSU36800]
2. Thioredoxin reductase (NADPH), EC 1.8.1.9, 1.6.4.5
   H+ + NADPH + Oxidized thioredoxin -> NADP+ + Reduced thioredoxin  (cytosol)
   Genes: trxB [BSU34790] or trxBB [BSU32110] or ffoR [BSU03270]
Subsystem: Oxidative Phosphorylation

1. CTP synthase  NH3, EC 6.3.4.2
   ATP + Ammonium + UTP -> ADP + CTP + 2 H+ + Phosphate  (cytosol)
   Genes: pyrG [BSU37150]
2. 5-Methylcytosine aminohydrolase, EC 3.5.4.1
   5-Methylcytosine + H2O + H+ <-> Ammonium + Thymine  (cytosol)
   Genes: tadA [BSU00180]
Subsystem: Nucleotide Metabolism

1. Catalase, EC 1.11.1.21, 1.11.1.6
   2 Hydrogen peroxide -> 2 H2O + O2  (cytosol)
   Genes: katA [BSU08820] or katE [BSU39050] or katX [BSU38630]
Subsystem: ROS Detoxification

1. Farnesyltranstransferase, EC 2.5.1.29
   Farnesyl diphosphate + Isopentenyl diphosphate -> Geranylgeranyl diphosphate + Diphosphate  (cytosol)
Subsystem: Cholesterol metabolism

1. Deoxyguanosine kinase, EC 2.7.1.74, 2.7.1.145, 2.7.1.113
   ATP + Deoxyguanosine -> ADP + DGMP + H+  (cytosol)
   Genes: dgk [BSU00150]
2. Deoxyadenosine kinase, EC 2.7.1.74, 2.7.1.145, 2.7.1.76
   ATP + Deoxyadenosine -> ADP + DAMP + H+  (cytosol)
   Genes: dck [BSU00140]
Subsystem: Purine metabolism

1. Geranylgeranyltranstransferase, EC 2.5.1.81
   Geranylgeranyl diphosphate + Isopentenyl diphosphate -> All trans Pentaprenyl diphosphate + Diphosphate  (cytosol)
2. Trans pentaprenyltranstransferase, EC 2.5.1.-
   Isopentenyl diphosphate + All trans Pentaprenyl diphosphate -> All trans Hexaprenyl diphosphate + Diphosphate  (cytosol)
Subsystem: Terpenoid backbone biosynthesis

1. Dihydroneopterin aldolase
   Dihydroneopterin -> 2 Amino 4 hydroxy 6 hydroxymethyl 7 8 dihydropteridine + Glycolaldehyde  (cytosol)
   Genes: folB [BSU00780]
Subsystem: Folate biosynthesis

1. HCO3 equilibration reaction, EC 4.2.1.1
   CO2 + H2O <-> H+ + Bicarbonate  (cytosol)
Subsystem: Butanoate metabolism

1. Glycerol-3-phosphate cytidylyltransferase, EC 2.7.7.39
   CTP + Glycerol 3-phosphate + H+ -> CDPglycerol + Diphosphate  (cytosol)
   Genes: tagD [BSU35740]
2. Trans-hexaprenyltranstransferase, EC 2.5.1.-
   All trans Hexaprenyl diphosphate + Isopentenyl diphosphate -> All-trans-Heptaprenyl diphosphate + Diphosphate  (cytosol)
   Genes: hepS [BSU22760] and hepT [BSU22740]
Subsystem: Teichoic acid biosynthesis

1. Glycerol 3 phosphate dehydrogenase  NAD, EC 1.1.1.8, 1.1.1.94
   Dihydroxyacetone phosphate + H+ + NADH <-> Glycerol 3-phosphate + NAD+  (cytosol)
   Genes: gpsA [BSU22830]
Subsystem: Glycerophospholipid metabolism

1. Glutamine synthetase, EC 6.3.1.2
   ATP + L-Glutamate + Ammonium -> ADP + L-Glutamine + H+ + Phosphate  (cytosol)
   Genes: glnA [BSU17460]
2. Glutamate dehydrogenase  NAD, EC 1.4.1.3, 1.4.1.2, 1.4.1.4
   L-Glutamate + H2O + NAD+ -> 2-Oxoglutarate + H+ + NADH + Ammonium  (cytosol)
   Genes: gudB [BSU22960] or rocG [BSU37790]
Subsystem: Glutamate metabolism

1. Malic enzyme (NADP), EC 1.1.1.40
   L-Malate + NADP+ -> CO2 + NADPH + Pyruvate  (cytosol)
   Genes: maeB [BSU29220]
2. Inorganic diphosphatase, EC 3.6.1.1
   H2O + Diphosphate -> H+ + 2 Phosphate  (cytosol)
   Genes: ppaC [BSU40550]
Subsystem: Anaplerotic Reactions

1. Pyrimidine-nucleoside phosphorylase (cytosine), EC 2.4.2.2
   Cytosine + Alpha-D-Ribose 1-phosphate <-> Cytidine + Phosphate  (cytosol)
   Genes: pdp [BSU39400]
Subsystem: Pyrimidine metabolism

1. Sulfate adenylyltransferase, EC 2.7.7.4
   ATP + H+ + Sulfate <-> Adenosine 5'-phosphosulfate + Diphosphate  (cytosol)
   Genes: sat [BSU15590]
Subsystem: Nucleotides

1. Succinate dehydrogenase
   FADH2 [cytosol] + 2 H+ [extracellular space] + Menaquinone 7 [cytosol] -> FAD [cytosol] + 2 H+ [cytosol] + Menaquinol 7 [cytosol]
   Genes: sdhC [BSU28450] and sdhA [BSU28440] and sdhB [BSU28430]
Subsystem: Carbohydrates and related molecules

1. Sulfite reductase  NADPH2, EC 1.8.1.2
   3 H2O + Hydrogen sulfide + 3 NADP+ <-> 4 H+ + 3 NADPH + Sulfite  (cytosol)
   Genes: cysI [BSU33430] or cysJ [BSU33440]
Subsystem: Phosphate and sulfur

1. UDP N acetylglucosamine 4 epimerase, EC 5.1.3.7, 5.1.3.2
   UDP-N-acetyl-D-glucosamine -> UDP N acetyl D galactosamine  (cytosol)
   Genes: ytcB [BSU30870] or galE [BSU38860]
Subsystem: Aminosugars metabolism

1. Glyoxylate oxidase
   Glyoxylate + H2O + NAD+ -> 2 H+ + NADH + Oxalate  (cytosol)
   Genes: dhaS [BSU19310] or aldY [BSU38830] or aldX [BSU39860]
Subsystem: Glyoxylate and dicarboxylate metabolism